One subsystem of KBase model GCF_000023245.1, a genome-scale metabolic model of Actinosynnema mirum DSM 43827: 57 reactions and 53 genes.
The model file names no subsystems; reactions are grouped by the subsystem or pathway that their identifiers have in BiGG, VMH, KEGG or MetaCyc, so a group may be only a fragment of its pathway.

1. guanosine-3',5'-bis(diphosphate) 3'-diphosphohydrolase, EC 3.1.7.2
   H2O + Guanosine 3',5'-bis(diphosphate) -> PPi + GDP  (cytosol)
   Genes: AMIR_RS06110
   KEGG R00336

2. ATP:AMP phosphotransferase, EC 2.7.4.3
   ATP + AMP + H+ <-> 2 ADP  (cytosol)
   Genes: AMIR_RS27400 and AMIR_RS32655
   KEGG R00127

3. 1-(5-Phospho-D-ribosyl)-5-amino-4-imidazolecarboxylate carboxy-lyase, EC 4.1.1.21
   H+ + 5'-Phosphoribosyl-4-carboxy-5-aminoimidazole -> CO2 + AIR  (cytosol)
   Genes: (AMIR_RS31550 and AMIR_RS31555) or AMIR_RS31555 or AMIR_RS31550
   KEGG R04209

4. 2-(Formamido)-N1-(5-phosphoribosyl)acetamidine cyclo-ligase (ADP-forming), EC 6.3.3.1
   ATP + 5'-Phosphoribosylformylglycinamidine <-> ADP + Phosphate + H+ + AIR  (cytosol)
   Genes: AMIR_RS33980
   KEGG R04208

5. 2'-Deoxyguanosine 5'-monophosphate phosphohydrolase, EC 3.1.3.5
   H2O + dGMP -> Phosphate + Deoxyguanosine  (cytosol)
   Genes: AMIR_RS00725 and AMIR_RS00985
   KEGG R01968

6. Deoxyguanosine:orthophosphate ribosyltransferase, EC 2.4.2.1, 2.4.2.4
   Phosphate + Deoxyguanosine <-> Guanine + deoxyribose-1-phosphate  (cytosol)
   Genes: AMIR_RS31830
   KEGG R01969

7. guanosine:phosphate alpha-D-ribosyltransferase, EC 2.4.2.1, 2.4.2.15
   Phosphate + Guanosine <-> Guanine + Ribose 1-phosphate  (cytosol)
   Genes: AMIR_RS31830
   KEGG R02147

8. GMP:diphosphate 5-phospho-alpha-D-ribosyltransferase, EC 2.4.2.22, 2.4.2.7, 2.4.2.8
   PRPP + Guanine -> PPi + H+ + GMP  (cytosol)
   Genes: AMIR_RS01585
   KEGG R01229

9. Guanosine 5'-monophosphate phosphohydrolase, EC 3.1.3.5
   H2O + GMP -> Phosphate + Guanosine  (cytosol)
   Genes: AMIR_RS00725 and AMIR_RS00985
   KEGG R01227

10. Guanosine ribohydrolase, EC 3.2.2.1, 3.2.2.8
   H2O + Guanosine <-> D-Ribose + Guanine  (cytosol)
   Genes: AMIR_RS30045 and AMIR_RS13095
   KEGG R01677

11. Adenosine ribohydrolase, EC 3.2.2.1, 3.2.2.7, 3.2.2.8
   H2O + Adenosine <-> D-Ribose + Adenine  (cytosol)
   Genes: AMIR_RS30045 and AMIR_RS13095
   KEGG R01245

12. Xanthosine ribohydrolase, EC 3.2.2.1, 3.2.2.8
   H2O + Xanthosine <-> D-Ribose + XAN  (cytosol)
   Genes: AMIR_RS30045 and AMIR_RS13095
   KEGG R02143

13. Inosine ribohydrolase, EC 3.2.2.1, 3.2.2.2, 3.2.2.8
   H2O + Inosine <-> D-Ribose + HYXN  (cytosol)
   Genes: AMIR_RS30045 and AMIR_RS13095
   KEGG R01770

14. IMP:diphosphate phospho-D-ribosyltransferase, EC 2.4.2.8
   PRPP + HYXN -> PPi + H+ + IMP  (cytosol)
   Genes: AMIR_RS01585
   KEGG R01132

15. IMP:L-aspartate ligase (GDP-forming), EC 6.3.4.4
   GTP + L-Aspartate + IMP -> Phosphate + GDP + 2 H+ + Adenylosuccinate  (cytosol)
   Genes: AMIR_RS18920 and AMIR_RS34235
   KEGG R01135

16. N6-(1,2-dicarboxyethyl)AMP AMP-lyase (fumarate-forming), EC 4.3.2.2
   Adenylosuccinate <-> AMP + Fumarate  (cytosol)
   Genes: AMIR_RS34135
   KEGG R01083

17. 1-(5'-Phosphoribosyl)-5-amino-4-(N-succinocarboxamide)-imidazole AMP-lyase, EC 4.3.2.2
   SAICAR <-> H+ + Fumarate + AICAR  (cytosol)
   Genes: AMIR_RS34135
   KEGG R04559

18. 10-Formyltetrahydrofolate:5'-phosphoribosyl-5-amino-4-imidazolecarboxamide formyltransferase, EC 2.1.2.3
   10-Formyltetrahydrofolate + AICAR <-> Tetrahydrofolate + FAICAR  (cytosol)
   Genes: AMIR_RS32225
   KEGG R04560

19. 10-Formyltetrahydrofolate:5'-phosphoribosylglycinamide formyltransferase, EC 2.1.2.2
   10-Formyltetrahydrofolate + GAR <-> H+ + Tetrahydrofolate + N-Formyl-GAR  (cytosol)
   Genes: AMIR_RS32230
   KEGG R04325

20. 5'-Phosphoribosylformylglycinamide:L-glutamine amido-ligase (ADP-forming), EC 6.3.5.3
   H2O + ATP + L-Glutamine + N-Formyl-GAR -> ADP + Phosphate + L-Glutamate + H+ + 5'-Phosphoribosylformylglycinamidine  (cytosol)
   Genes: AMIR_RS34085 and AMIR_RS34075 and AMIR_RS34080
   KEGG R04463

21. IMP 1,2-hydrolase (decyclizing), EC 2.1.2.3, 3.5.4.10
   H2O + IMP <-> FAICAR  (cytosol)
   Genes: AMIR_RS32225
   KEGG R01127

22. Inosine 5'-monophosphate phosphohydrolase, EC 3.1.3.5, 3.1.3.99
   H2O + IMP -> Phosphate + Inosine  (cytosol)
   Genes: AMIR_RS00725 and AMIR_RS00985
   KEGG R01126

23. inosine:phosphate alpha-D-ribosyltransferase, EC 2.4.2.1, 2.4.2.15
   Phosphate + Inosine <-> HYXN + Ribose 1-phosphate  (cytosol)
   Genes: AMIR_RS31830
   KEGG R01863

24. hypoxanthine:NAD+ oxidoreductase, EC 1.17.1.4
   H2O + NAD + HYXN <-> NADH + H+ + XAN  (cytosol)
   Genes: AMIR_RS13175 or AMIR_RS13170 or AMIR_RS13175
   KEGG R01768

25. xanthine:NAD+ oxidoreductase, EC 1.1.1.204, 1.17.1.4
   H2O + NAD + XAN -> NADH + H+ + Urate  (cytosol)
   Genes: AMIR_RS13175 and AMIR_RS13170
   KEGG R02103

26. XMP:pyrophosphate phosphoribosyltransferase, EC 2.4.2.22, 2.4.2.8
   PRPP + XAN -> PPi + H+ + XMP  (cytosol)
   Genes: AMIR_RS01585
   KEGG R02142

27. Xanthosine 5'-phosphate phosphohydrolase, EC 3.1.3.5
   H2O + XMP -> Phosphate + Xanthosine  (cytosol)
   Genes: AMIR_RS00725 and AMIR_RS00985
   KEGG R02719

28. Xanthosine:orthophosphate ribosyltransferase, EC 2.4.2.-, 2.4.2.1
   Phosphate + Xanthosine <-> XAN + Ribose 1-phosphate  (cytosol)
   Genes: AMIR_RS31830
   KEGG R02297

29. Adenosine:phosphate alpha-D-ribosyltransferase, EC 2.4.2.1
   Phosphate + Adenosine <-> Adenine + Ribose 1-phosphate  (cytosol)
   Genes: AMIR_RS31830
   KEGG R01561

30. AMP:diphosphate phospho-D-ribosyltransferase, EC 2.4.2.7, 2.4.2.8
   PRPP + Adenine -> PPi + AMP + H+  (cytosol)
   Genes: AMIR_RS08525
   KEGG R00190

31. Deoxyadenosine:orthophosphate ribosyltransferase, EC 2.4.2.1
   Phosphate + Deoxyadenosine <-> Adenine + deoxyribose-1-phosphate  (cytosol)
   Genes: AMIR_RS31830
   KEGG R02557

32. Deoxyinosine:orthophosphate ribosyltransferase, EC 2.4.2.1, 2.4.2.4
   Phosphate + Deoxyinosine <-> HYXN + deoxyribose-1-phosphate  (cytosol)
   Genes: AMIR_RS31830
   KEGG R02748

33. IMP:NAD+ oxidoreductase, EC 1.1.1.205
   H2O + NAD + IMP <-> NADH + H+ + XMP  (cytosol)
   Genes: AMIR_RS32380 and AMIR_RS03615
   KEGG R01130

34. Xanthosine-5'-phosphate:ammonia ligase (AMP-forming), EC 6.3.4.1, 6.3.5.2
   ATP + NH3 + XMP -> PPi + AMP + 3 H+ + GMP  (cytosol)
   KEGG R01230

35. ATP:GMP phosphotransferase, EC 2.7.4.8
   ATP + H+ + GMP <-> ADP + GDP  (cytosol)
   Genes: AMIR_RS25970
   KEGG R00332

36. Allantoate amidinohydrolase, EC 3.5.3.4
   H2O + Allantoate <-> Urea + Ureidoglycolate  (cytosol)
   Genes: AMIR_RS29415
   KEGG R02422

37. Urea amidohydrolase, EC 3.5.1.5
   H2O + 2 H+ + Urea -> CO2 + 2 NH3  (cytosol)
   Genes: (AMIR_RS02555 and AMIR_RS02550 and AMIR_RS02560) or (AMIR_RS02545 and AMIR_RS02530 and AMIR_RS02540)
   KEGG R00131

38. rxn04457
   5-Hydroxy-2-oxo-4-ureido-2,5-dihydro-1H-imidazole-5-carboxylate -> CO2 + (R)-Allantoin  (cytosol)
   KEGG R06605

39. 5-phosphoribosylamine:diphosphate phospho-alpha-D-ribosyltransferase (glutamate-amidating), EC 2.4.2.14
   H2O + L-Glutamine + PRPP -> PPi + L-Glutamate + H+ + 5-Phosphoribosylamine  (cytosol)
   Genes: AMIR_RS33985
   KEGG R01072

40. 5-Phospho-D-ribosylamine:glycine ligase (ADP-forming), EC 6.3.4.13
   ATP + Glycine + 5-Phosphoribosylamine -> ADP + Phosphate + H+ + GAR  (cytosol)
   Genes: AMIR_RS34210
   KEGG R04144

41. ATP:GDP phosphotransferase, EC 2.7.4.6
   ATP + GDP <-> ADP + GTP  (cytosol)
   Genes: AMIR_RS05880
   KEGG R00330

42. Adenosine 5'-monophosphate phosphohydrolase, EC 3.1.3.5
   H2O + AMP -> Phosphate + Adenosine  (cytosol)
   Genes: AMIR_RS00725 and AMIR_RS00985
   KEGG R00183

43. Adenosine aminohydrolase, EC 3.5.4.4
   H2O + H+ + Adenosine -> NH3 + Inosine  (cytosol)
   Genes: AMIR_RS31950 and AMIR_RS07310
   KEGG R01560

44. ATP:(d)GMP phosphotransferase, EC 2.7.4.12, 2.7.4.8
   ATP + H+ + dGMP <-> ADP + dGDP  (cytosol)
   Genes: AMIR_RS25970
   KEGG R02090

45. ATP:dGDP phosphotransferase, EC 2.7.4.6
   ATP + dGDP <-> ADP + dGTP  (cytosol)
   Genes: AMIR_RS05880
   KEGG R01857

46. 1-(5-Phosphoribosyl)-5-amino-4-carboxyimidazole:L-aspartate ligase (ADP-forming), EC 6.3.2.6
   ATP + L-Aspartate + 5'-Phosphoribosyl-4-carboxy-5-aminoimidazole -> ADP + Phosphate + H+ + SAICAR  (cytosol)
   Genes: AMIR_RS34110
   KEGG R04591

47. ATP:IDP phosphotransferase, EC 2.7.4.6
   ATP + IDP <-> ADP + ITP  (cytosol)
   Genes: AMIR_RS05880
   KEGG R00722

48. ADPribose ribophosphohydrolase, EC 3.6.1.-, 3.6.1.13, 3.6.1.21
   H2O + ADPribose -> AMP + 2 H+ + ribose-5-phosphate  (cytosol)
   Genes: AMIR_RS04915 and AMIR_RS26930 and AMIR_RS08335 and AMIR_RS30360 and AMIR_RS06405
   KEGG R01054_C00117xC03736

49. 2'-Deoxyadenosine 5'-diphosphate:oxidized-thioredoxin 2'-oxidoreductase, EC 1.17.4.1
   ADP + trdrd -> H2O + dADP + trdox  (cytosol)
   Genes: AMIR_RS15780 or AMIR_RS15775
   KEGG R02017

50. ATP:dAMP phosphotransferase, EC 2.7.4.11, 2.7.4.3
   ATP + H+ + dAMP <-> ADP + dADP  (cytosol)
   Genes: AMIR_RS27400 and AMIR_RS32655
   KEGG R01547

51. ATP:dADP phosphotransferase, EC 2.7.4.6
   ATP + dADP <-> ADP + dATP  (cytosol)
   Genes: AMIR_RS05880
   KEGG R01137

52. ATP:sulfate adenylyltransferase, EC 2.7.7.4
   ATP + Sulfate <-> PPi + APS  (cytosol)
   Genes: AMIR_RS06195 or AMIR_RS06190
   KEGG R00529

53. ATP:GTP 3'-diphosphotransferase, EC 2.7.6.5
   ATP + GTP <-> AMP + 2 H+ + Guanosine 5'-triphosphate,3'-diphosphate  (cytosol)
   Genes: AMIR_RS08530 or AMIR_RS11375
   KEGG R00429

54. ATP diphosphate-lyase (cyclizing; 3',5'-cyclic-AMP-forming), EC 4.6.1.1
   ATP -> PPi + H+ + cAMP  (cytosol)
   Genes: (AMIR_RS11835 and AMIR_RS18910 and AMIR_RS05480) or (AMIR_RS11835 and AMIR_RS18910 and AMIR_RS05480)
   KEGG R00089

55. 2'-Deoxyadenosine 5'-monophosphate phosphohydrolase, EC 3.1.3.5
   H2O + dAMP -> Phosphate + Deoxyadenosine  (cytosol)
   Genes: AMIR_RS00725 and AMIR_RS00985
   KEGG R02088

56. Deoxyadenosine aminohydrolase, EC 3.5.4.4
   H2O + H+ + Deoxyadenosine -> NH3 + Deoxyinosine  (cytosol)
   Genes: AMIR_RS31950 and AMIR_RS07310
   KEGG R02556

57. 2'-Deoxyguanosine 5'-diphosphate:oxidized-thioredoxin 2'-oxidoreductase, EC 1.17.4.1
   GDP + trdrd -> H2O + dGDP + trdox  (cytosol)
   Genes: AMIR_RS15780 or AMIR_RS15775
   KEGG R02019

Subsystem: Purine metabolism